Pathway: Metabolic pathways - Methanosarcina sp. WH1 (part 4 of 5)
KEGG pathway mef01100
Organism: Methanosarcina sp. WH1 (Prokaryotes > Archaea > Methanobacteriota > Methanosarcina)
Derived from the reference map by orthology, which does not show that the pathway is active here.

[UDP-GalNAc biosynthesis, Fru-6P => UDP-GalNAc (module M01002, partly present)]
Step 4: alpha-D-Galactosamine 1-phosphate <=> N-Acetyl-alpha-D-galactosamine 1-phosphate. Acetyl-CoA + alpha-D-Galactosamine 1-phosphate <=> CoA + N-Acetyl-alpha-D-galactosamine 1-phosphate (R12242, EC 2.3.1.276). Catalysed by UDP-N-acetylglucosamine diphosphorylase / glucose-1-phosphate thymidylyltransferase / UDP-N-acetylgalactosamine diphosphorylase / glucosamine-1-phosphate N-acetyltransferase / galactosamine-1-phosphate N-acetyltransferase: MSWH1_2137.
Step 5: N-Acetyl-alpha-D-galactosamine 1-phosphate <=> UDP-N-acetyl-D-galactosamine. UTP + N-Acetyl-alpha-D-galactosamine 1-phosphate <=> Diphosphate + UDP-N-acetyl-D-galactosamine (R10183, EC 2.7.7.83). Catalysed by UDP-N-acetylglucosamine diphosphorylase / glucose-1-phosphate thymidylyltransferase / UDP-N-acetylgalactosamine diphosphorylase / glucosamine-1-phosphate N-acetyltransferase / galactosamine-1-phosphate N-acetyltransferase: MSWH1_2137.

[GABA (gamma-Aminobutyrate) shunt (module M00027, partly present)]
Step 1: L-Glutamate <=> 4-Aminobutanoate. L-Glutamate <=> 4-Aminobutanoate + CO2 (R00261, EC 4.1.1.15). Catalysed by glutamate decarboxylase: MSWH1_1143, MSWH1_1818.
Step 2: 4-Aminobutanoate <=> Succinate semialdehyde. 4-Aminobutanoate + 2-Oxoglutarate <=> Succinate semialdehyde + L-Glutamate (R01648, EC 2.6.1.19). Catalysed by 4-aminobutyrate aminotransferase: MSWH1_1504.
Step 3: Succinate semialdehyde <=> Succinate. Reaction R00713 or R00714. No gene is listed for this step.

[Polyamine biosynthesis, arginine => agmatine => putrescine => spermidine (module M00133, partly present)]
Step 1: L-Arginine <=> Agmatine. L-Arginine <=> Agmatine + CO2 (R00566, EC 4.1.1.19). Catalysed by arginine decarboxylase: MSWH1_1426, MSWH1_2378.
Step 2: Agmatine <=> Putrescine. Agmatine + H2O <=> Putrescine + Urea (R01157, EC 3.5.3.11). Catalysed by agmatinase: MSWH1_0405.
Step 3: New starting compound: S-Adenosyl-L-methionine <=> S-Adenosylmethioninamine. Reaction R00178. No gene is listed for this step.
Step 4: S-Adenosylmethioninamine + Putrescine <=> Spermidine. Reaction R01920. No gene is listed for this step.

[UDP-Glc biosynthesis, Glc => UDP-Glc (module M00549, partly present)]
Step 1: alpha-D-Glucose <=> alpha-D-Glucose 6-phosphate. Reaction R01786 or R02189. No gene is listed for this step.
Step 2: alpha-D-Glucose 6-phosphate <=> D-Glucose 1-phosphate. D-Glucose 1-phosphate <=> alpha-D-Glucose 6-phosphate (R00959, EC 5.4.2.2). Catalysed by phosphomannomutase / phosphoglucomutase: MSWH1_0168.
Step 3: D-Glucose 1-phosphate <=> UDP-glucose. UTP + D-Glucose 1-phosphate <=> Diphosphate + UDP-glucose (R00289, EC 2.7.7.9). Catalysed by UTP--glucose-1-phosphate uridylyltransferase: MSWH1_2968.

[Galactose degradation, Leloir pathway, galactose => alpha-D-glucose-1P (module M00632, partly present)]
Step 1: D-Galactose <=> alpha-D-Galactose. Reaction R10619. No gene is listed for this step.
Step 2: alpha-D-Galactose <=> alpha-D-Galactose 1-phosphate. Reaction R01092. No gene is listed for this step.
Step 3: alpha-D-Galactose 1-phosphate + UDP-glucose <=> UDP-alpha-D-galactose + D-Glucose 1-phosphate. UDP-glucose + alpha-D-Galactose 1-phosphate <=> D-Glucose 1-phosphate + UDP-alpha-D-galactose (R00955, EC 2.7.7.12). Catalysed by UDPglucose--hexose-1-phosphate uridylyltransferase: MSWH1_2414.
Step 4: UDP-alpha-D-galactose <=> UDP-glucose. UDP-glucose <=> UDP-alpha-D-galactose (R00291, EC 5.1.3.2). Catalysed by UDP-glucose 4-epimerase: MSWH1_2967, MSWH1_3022.

[Glycogen degradation, glycogen => glucose-6P (module M00855, partly present)]
Step 1: Starch <=> D-Glucose 1-phosphate. Starch + Orthophosphate <=> Amylose + D-Glucose 1-phosphate (R02111, EC 2.4.1.1). Catalysed by glycogen phosphorylase: MSWH1_1340.
Step 2: D-Glucose 1-phosphate <=> D-Glucose 6-phosphate (R08639, EC 5.4.2.2). Catalysed by phosphomannomutase / phosphoglucomutase: MSWH1_0168.

[Guanine ribonucleotide degradation, GMP => Urate (module M00959, partly present)]
Step 1: GMP <=> Guanosine. GMP + H2O <=> Guanosine + Orthophosphate (R01227, EC 3.1.3.5). Catalysed by 5'/3'-nucleotidase: MSWH1_3116.
Step 2: Guanosine <=> Guanine. Reaction R02147. No gene is listed for this step.
Step 3: Guanine <=> Xanthine. Guanine + H2O <=> Xanthine + Ammonia (R01676, EC 3.5.4.3). Catalysed by guanine deaminase: MSWH1_1863.
Step 4: Xanthine <=> Urate. Reaction R02103 or R02107. No gene is listed for this step.

[Further reactions]
  3-Oxohexanoyl-CoA <=> Butanoyl-CoA + Acetyl-CoA. Acetyl-CoA + Butanoyl-CoA <=> CoA + 3-Oxohexanoyl-CoA (R01177, EC 2.3.1.9). Catalysed by acetyl-CoA C-acetyltransferase: MSWH1_0353.
  2-Oxoglutarate <=> L-Glutamate. L-Glutamate + NADP+ + H2O <=> 2-Oxoglutarate + Ammonia + NADPH + H+ (R00248, EC 1.4.1.13, 1.4.1.3). Catalysed by glutamate dehydrogenase (NAD(P)+): MSWH1_1479; glutamate synthase (NADPH) small chain: MSWH1_0813.
  7,8-Dihydroneopterin <=> 6-(Hydroxymethyl)-7,8-dihydropterin. 7,8-Dihydroneopterin <=> Glycolaldehyde + 6-(Hydroxymethyl)-7,8-dihydropterin (R03504, EC 4.1.2.25). Catalysed by dihydroneopterin aldolase: MSWH1_3105.
  6-(Hydroxymethyl)-7,8-dihydropterin <=> 6-Hydroxymethyl-7,8-dihydropterin diphosphate. ATP + 6-(Hydroxymethyl)-7,8-dihydropterin <=> AMP + 6-Hydroxymethyl-7,8-dihydropterin diphosphate (R03503, EC 2.7.6.3). Catalysed by 2-amino-4-hydroxy-6-hydroxymethyldihydropteridine diphosphokinase: MSWH1_1233.
  6-(Hydroxymethyl)-7,8-dihydropterin <=> Dihydropteroate. 6-(Hydroxymethyl)-7,8-dihydropterin + 4-Aminobenzoate <=> Dihydropteroate + H2O (R03066, EC 2.5.1.15). Catalysed by dihydropteroate synthase: MSWH1_0636.
  6-Hydroxymethyl-7,8-dihydropterin diphosphate <=> Dihydropteroate. 6-Hydroxymethyl-7,8-dihydropterin diphosphate + 4-Aminobenzoate <=> Diphosphate + Dihydropteroate (R03067, EC 2.5.1.15). Catalysed by dihydropteroate synthase: MSWH1_0636.
  L-Methionine <=> S-Adenosyl-L-methionine. Orthophosphate + Diphosphate + S-Adenosyl-L-methionine <=> ATP + L-Methionine + H2O (R00177, EC 2.5.1.6). Catalysed by S-adenosylmethionine synthetase: MSWH1_0152, MSWH1_2321.
  S-Methyl-5-thio-D-ribose 1-phosphate <=> S-Methyl-5-thio-D-ribulose 1-phosphate (R04420, EC 5.3.1.23). Catalysed by methylthioribose-1-phosphate isomerase: MSWH1_3141.
  UDP-2,3-bis(3-hydroxytetradecanoyl)glucosamine <=> Lipid X. UDP-2,3-bis(3-hydroxytetradecanoyl)glucosamine + H2O <=> UMP + Lipid X (R04549, EC 3.6.1.54). Catalysed by UDP-2,3-diacylglucosamine hydrolase: MSWH1_1295.
  alpha-D-Glucose 6-phosphate <=> beta-D-Glucose 6-phosphate (R02739, EC 5.3.1.9). Catalysed by glucose-6-phosphate isomerase, archaeal: MSWH1_2586.
  2-Phosphoglycolate <=> Glycolate. 2-Phosphoglycolate + H2O <=> Glycolate + Orthophosphate (R01334, EC 3.1.3.18). Catalysed by phosphoglycolate phosphatase: MSWH1_1053; phosphoglycolate phosphatase: MSWH1_0649.
  Glycolate + Oxygen <=> Glyoxylate + Hydrogen peroxide (R00475, EC 1.1.3.15). Catalysed by glycolate dehydrogenase FAD-linked subunit: MSWH1_0025.
  Adenylyl-[sulfur-carrier protein] <=> Thiocarboxy-[sulfur-carrier protein]. [Enzyme]-S-sulfanylcysteine + Adenylyl-[sulfur-carrier protein] + Reduced acceptor <=> AMP + Thiocarboxy-[sulfur-carrier protein] + [Enzyme]-cysteine + Acceptor (R07461, EC 2.8.1.4). Catalysed by tRNA uracil 4-sulfurtransferase: MSWH1_1356.
  4-Hydroxy-3-polyprenylbenzoate <=> 2-Polyprenylphenol. 2-Polyprenylphenol + CO2 <=> 4-Hydroxy-3-polyprenylbenzoate (R04985, EC 4.1.1.98). Catalysed by flavin prenyltransferase: MSWH1_0461.
  UDP-glucose <=> UDP-glucuronate. UDP-glucose + H2O + 2 NAD+ <=> UDP-glucuronate + 2 NADH + 2 H+ (R00286, EC 1.1.1.22). Catalysed by UDPglucose 6-dehydrogenase: MSWH1_2969.
  N-Succinyl-2-L-amino-6-oxoheptanedioate <=> N-Succinyl-LL-2,6-diaminoheptanedioate. N-Succinyl-LL-2,6-diaminoheptanedioate + 2-Oxoglutarate <=> N-Succinyl-2-L-amino-6-oxoheptanedioate + L-Glutamate (R04475, EC 2.6.1.17). Catalysed by acetylornithine/N-succinyldiaminopimelate aminotransferase: MSWH1_3103.
  Adenosyl cobyrinate a,c diamide <=> Adenosyl cobyrinate hexaamide. Adenosyl cobyrinate a,c diamide + 4 L-Glutamine + 4 ATP + 4 H2O <=> Adenosyl cobyrinate hexaamide + 4 L-Glutamate + 4 Orthophosphate + 4 ADP (R05225, EC 6.3.5.10). Catalysed by adenosylcobyric acid synthase: MSWH1_2035.
  Adenosyl cobyrinate hexaamide <=> Adenosyl cobinamide. ATP + Adenosyl cobyrinate hexaamide + (R)-1-Aminopropan-2-ol <=> ADP + Orthophosphate + Adenosyl cobinamide (R07302, EC 6.3.1.10). Catalysed by adenosylcobinamide-phosphate synthase: MSWH1_2490.
  Adenosyl cobyrinate hexaamide <=> Adenosyl cobinamide phosphate. Adenosyl cobyrinate hexaamide + D-1-Aminopropan-2-ol O-phosphate + ATP <=> Adenosyl cobinamide phosphate + ADP + Orthophosphate (R06529, EC 6.3.1.10). Catalysed by adenosylcobinamide-phosphate synthase: MSWH1_2490.
  Adenosyl cobinamide phosphate <=> Adenosine-GDP-cobinamide. Adenosyl cobinamide phosphate + GTP <=> Adenosine-GDP-cobinamide + Diphosphate (R05222, EC 2.7.7.62). Catalysed by adenosylcobinamide-phosphate guanylyltransferase: MSWH1_2493.
  Adenosine-GDP-cobinamide + alpha-Ribazole <=> Cobamide coenzyme. Cobamide coenzyme + GMP <=> Adenosine-GDP-cobinamide + alpha-Ribazole (R05223, EC 2.7.8.26). Catalysed by adenosylcobinamide-GDP ribazoletransferase: MSWH1_2492.
  Phenylacetic acid <=> Phenylacetyl-CoA. ATP + Phenylacetic acid + CoA <=> AMP + Diphosphate + Phenylacetyl-CoA (R02539, EC 6.2.1.30). Catalysed by phenylacetate-CoA ligase: MSWH1_0803, MSWH1_1862, MSWH1_1981.
  L-Formylkynurenine <=> L-Kynurenine. L-Formylkynurenine + H2O <=> Formate + L-Kynurenine (R01959, EC 3.5.1.9). Catalysed by arylformamidase: MSWH1_0830.
  (Z)-But-2-ene-1,2,3-tricarboxylate <=> (2S,3R)-3-Hydroxybutane-1,2,3-tricarboxylate. (2S,3R)-3-Hydroxybutane-1,2,3-tricarboxylate <=> (Z)-But-2-ene-1,2,3-tricarboxylate + H2O (R04425, EC 4.2.1.99). Catalysed by aconitate hydratase A / 2-methylisocitrate dehydratase: MSWH1_0175.
  L-Leucine <=> 4-Methyl-2-oxopentanoate. L-Leucine + 2-Oxoglutarate <=> 4-Methyl-2-oxopentanoate + L-Glutamate (R01090, EC 2.6.1.42). Catalysed by branched-chain amino acid aminotransferase: MSWH1_2944.
  Oxaloacetate <=> L-Aspartate. L-Aspartate + 2-Oxoglutarate <=> Oxaloacetate + L-Glutamate (R00355, EC 2.6.1.1). Catalysed by aspartate aminotransferase: MSWH1_1178, MSWH1_2159.
  Indoleglycerol phosphate <=> Indole. Indoleglycerol phosphate <=> Indole + D-Glyceraldehyde 3-phosphate (R02340, EC 4.2.1.20). Catalysed by tryptophan synthase alpha chain: MSWH1_1456; tryptophan synthase beta chain: MSWH1_1457; tryptophan synthase beta chain: MSWH1_0617.
  Nitrogen <=> Ammonia. 16 ATP + Nitrogen + 8 Reduced ferredoxin + 8 H+ + 16 H2O <=> 16 Orthophosphate + 16 ADP + 8 Oxidized ferredoxin + 2 Ammonia + Hydrogen (R05185, EC 1.18.6.1). Catalysed by nitrogenase molybdenum-iron protein alpha chain: MSWH1_0762; nitrogenase iron protein NifH: MSWH1_0765, MSWH1_1626; nitrogenase molybdenum-iron protein beta chain: MSWH1_0761.
  7,8-Dihydroneopterin 3'-triphosphate <=> 6-Carboxy-5,6,7,8-tetrahydropterin. 7,8-Dihydroneopterin 3'-triphosphate + H2O <=> 6-Carboxy-5,6,7,8-tetrahydropterin + Acetaldehyde + Triphosphate (R09959, EC 4.1.2.50). Catalysed by 6-pyruvoyltetrahydropterin/6-carboxytetrahydropterin synthase: MSWH1_2828.
  6-Carboxy-5,6,7,8-tetrahydropterin <=> 7-Carboxy-7-carbaguanine. 6-Carboxy-5,6,7,8-tetrahydropterin <=> 7-Carboxy-7-carbaguanine + Ammonia (R10002, EC 4.3.99.3). Catalysed by 7-carboxy-7-deazaguanine synthase: MSWH1_2829.
  7-Carboxy-7-carbaguanine <=> 7-Cyano-7-carbaguanine. 2 ATP + Ammonia + 7-Carboxy-7-carbaguanine <=> 2 AMP + 2 Diphosphate + 7-Cyano-7-carbaguanine (R09978, EC 6.3.4.20). Catalysed by 7-cyano-7-deazaguanine synthase: MSWH1_2831.
  5,10-Methylenetetrahydrofolate <=> 5-Methyltetrahydrofolate. 5-Methyltetrahydrofolate + NAD+ <=> 5,10-Methylenetetrahydrofolate + NADH + H+ (R07168, EC 1.5.1.54). Catalysed by methylenetetrahydrofolate reductase (NADH): MSWH1_0634.
  Tetrahydrofolate + Acetyl-CoA <=> CO + 5-Methyltetrahydrofolate. Tetrahydrofolate + Acetyl-CoA <=> 5-Methyltetrahydrofolate + CoA + CO (R10243, EC 2.1.1.258, 2.3.1.169). Catalysed by acetyl-CoA decarbonylase/synthase, CODH/ACS complex subunit delta: MSWH1_0792; acetyl-CoA decarbonylase/synthase, CODH/ACS complex subunit gamma: MSWH1_0791.
  2-Oxo-3-hydroxy-4-phosphobutanoate <=> O-Phospho-4-hydroxy-L-threonine. O-Phospho-4-hydroxy-L-threonine + 2-Oxoglutarate <=> 2-Oxo-3-hydroxy-4-phosphobutanoate + L-Glutamate (R05085, EC 2.6.1.52). Catalysed by phosphoserine aminotransferase: MSWH1_1586.
  Fumarate <=> Succinate. Fumarate + Coenzyme M + Coenzyme B <=> Succinate + Coenzyme M 7-mercaptoheptanoylthreonine-phosphate heterodisulfide (R10660, EC 1.3.4.1). Catalysed by fumarate reductase (CoM/CoB) subunit B: MSWH1_0026.
  IMP <=> Inosine. IMP + H2O <=> Inosine + Orthophosphate (R01126, EC 3.1.3.5). Catalysed by 5'/3'-nucleotidase: MSWH1_3116.
  AMP <=> Adenosine. AMP + H2O <=> Adenosine + Orthophosphate (R00183, EC 3.1.3.5). Catalysed by 5'/3'-nucleotidase: MSWH1_3116.
  Thiamin monophosphate <=> Thiamine. Thiamin monophosphate + H2O <=> Thiamine + Orthophosphate (R02135, EC 3.1.3.100). Catalysed by ribosome biogenesis GTPase / thiamine phosphate phosphatase: MSWH1_1877.
  7,8-Dihydroneopterin 3'-triphosphate <=> 6-Pyruvoyltetrahydropterin. 7,8-Dihydroneopterin 3'-triphosphate <=> 6-Pyruvoyltetrahydropterin + Triphosphate (R04286, EC 4.2.3.12). Catalysed by 6-pyruvoyltetrahydropterin/6-carboxytetrahydropterin synthase: MSWH1_2828.
  Ammonia <=> L-Glutamine. ATP + L-Glutamate + Ammonia <=> ADP + Orthophosphate + L-Glutamine (R00253, EC 6.3.1.2). Catalysed by glutamine synthetase: MSWH1_1321, MSWH1_2846.
  (2R)-3-Sulfolactate <=> 3-Sulfopyruvate. (2R)-3-Sulfolactate + NAD+ <=> 3-Sulfopyruvate + NADH + H+ (R07136, EC 1.1.1.37). Catalysed by malate dehydrogenase: MSWH1_2588.
  3-Sulfopyruvate <=> Sulfoacetaldehyde. 3-Sulfopyruvate <=> Sulfoacetaldehyde + CO2 (R05774, EC 4.1.1.79). Catalysed by sulfopyruvate decarboxylase: MSWH1_1037.
  D-Glyceraldehyde <=> D-Glycerate. D-Glyceraldehyde + H2O + Oxidized ferredoxin <=> D-Glycerate + H+ + Reduced ferredoxin (R08571, EC 1.2.7.5). Catalysed by aldehyde:ferredoxin oxidoreductase: MSWH1_0403, MSWH1_1140, MSWH1_1973.
  L-Aspartate <=> beta-Alanine. L-Aspartate <=> beta-Alanine + CO2 (R00489, EC 4.1.1.11, 4.1.1.15). Catalysed by glutamate decarboxylase: MSWH1_1143, MSWH1_1818; tyrosine decarboxylase / aspartate 1-decarboxylase: MSWH1_3197.
  O-Phospho-L-homoserine <=> L-Threonine. O-Phospho-L-homoserine + H2O <=> L-Threonine + Orthophosphate (R01466, EC 4.2.3.1). Catalysed by threonine synthase: MSWH1_2169.
  UDP-2,3-diacetamido-2,3-dideoxy-alpha-D-glucuronate <=> UDP-2,3-diacetamido-2,3-dideoxy-alpha-D-mannuronate (R09600, EC 5.1.3.23). Catalysed by UDP-GlcNAc3NAcA epimerase: MSWH1_0729.
  GDP-mannose <=> GDP-4-dehydro-6-deoxy-D-mannose. GDP-mannose <=> GDP-4-dehydro-6-deoxy-D-mannose + H2O (R00888, EC 4.2.1.47). Catalysed by GDPmannose 4,6-dehydratase: MSWH1_2213, MSWH1_2214.
  1D-myo-Inositol 3-phosphate <=> myo-Inositol. 1D-myo-Inositol 3-phosphate + H2O <=> myo-Inositol + Orthophosphate (R01187, EC 3.1.3.25). Catalysed by myo-inositol-1(or 4)-monophosphatase: MSWH1_1525.
  3'-Phosphoadenylyl sulfate <=> Sulfite. Thioredoxin + 3'-Phosphoadenylyl sulfate <=> Thioredoxin disulfide + Sulfite + Adenosine 3',5'-bisphosphate (R02021, EC 1.8.4.8). Catalysed by phosphoadenosine phosphosulfate reductase: MSWH1_0363, MSWH1_1477.
  Sulfite <=> Hydrogen sulfide. Hydrogen sulfide + 3 NADP+ + 3 H2O <=> Sulfite + 3 NADPH + 3 H+ (R00858, EC 1.8.1.2). Catalysed by anaerobic sulfite reductase subunit C: MSWH1_1349.
  UDP-2-acetamido-2,6-dideoxy-beta-L-talose <=> UDP-N-acetyl-beta-L-fucosamine (R10676, EC 5.1.3.28). Catalysed by UDP-N-acetyl-L-fucosamine synthase: MSWH1_3012.
  (S)-1-Pyrroline-5-carboxylate <=> L-Proline. L-Proline + NAD+ <=> (S)-1-Pyrroline-5-carboxylate + NADH + H+ (R01248, EC 1.5.1.2). Catalysed by pyrroline-5-carboxylate reductase: MSWH1_0565.
  Methanol <=> 2-(Methylthio)ethanesulfonate. Methanol + Coenzyme M <=> 2-(Methylthio)ethanesulfonate + H2O (R09098, EC 2.1.1.246, 2.1.1.90). Catalysed by methanol---5-hydroxybenzimidazolylcobamide Co-methyltransferase: MSWH1_0315, MSWH1_0524, MSWH1_1022; [methyl-Co(III) methanol/glycine betaine-specific corrinoid protein]:coenzyme M methyltransferase: MSWH1_0532, MSWH1_1021, MSWH1_1747, MSWH1_2472, MSWH1_2627; methanol corrinoid protein: MSWH1_0316, MSWH1_0525, MSWH1_1023.
  Phosphatidylserine <=> Phosphatidylethanolamine. Phosphatidylserine <=> Phosphatidylethanolamine + CO2 (R02055, EC 4.1.1.65). Catalysed by phosphatidylserine decarboxylase: MSWH1_1506, MSWH1_3107.
  L-Arogenate <=> L-Phenylalanine. L-Arogenate <=> L-Phenylalanine + H2O + CO2 (R00691, EC 4.2.1.51). Catalysed by prephenate dehydratase: MSWH1_0922.
  L-Ornithine <=> Putrescine. L-Ornithine <=> Putrescine + CO2 (R00670, EC 4.1.1.17). Catalysed by ornithine decarboxylase: MSWH1_1316.
  D-Ribose 5-phosphate <=> 5-Phospho-alpha-D-ribose 1-diphosphate. ATP + D-Ribose 5-phosphate <=> AMP + 5-Phospho-alpha-D-ribose 1-diphosphate (R01049, EC 2.7.6.1). Catalysed by ribose-phosphate pyrophosphokinase: MSWH1_2220.
  ADP + Orthophosphate <=> ATP + H2O. ATP + H2O <=> ADP + Orthophosphate (R00086, EC 3.6.1.15). Catalysed by nucleoside-triphosphatase: MSWH1_1876.
  D-Ribose 5-phosphate + D-Glyceraldehyde 3-phosphate + L-Glutamine <=> Pyridoxal phosphate. D-Ribose 5-phosphate + D-Glyceraldehyde 3-phosphate + L-Glutamine <=> Pyridoxal phosphate + L-Glutamate + 3 H2O + Orthophosphate (R10089, EC 4.3.3.6). Catalysed by pyridoxal 5'-phosphate synthase pdxS subunit: MSWH1_1278; pyridoxal 5'-phosphate synthase pdxT subunit: MSWH1_1277.
  CoA <=> Acyl-carrier protein. CoA + Apo-[acyl-carrier protein] <=> Adenosine 3',5'-bisphosphate + Acyl-carrier protein (R01625, EC 2.7.8.-). Catalysed by 4'-phosphopantetheinyl transferase: MSWH1_2311.
  3-Oxopropanoate <=> beta-Alanine. beta-Alanine + 2-Oxoglutarate <=> 3-Oxopropanoate + L-Glutamate (R00908, EC 2.6.1.19). Catalysed by 4-aminobutyrate aminotransferase: MSWH1_1504.
  Propanoyl-CoA <=> Propanoyl phosphate. Propanoyl-CoA + Orthophosphate <=> Propanoyl phosphate + CoA (R00921, EC 2.3.1.8). Catalysed by phosphate acetyltransferase: MSWH1_2330.
  L-Glutamate <=> L-Glutamine. L-Glutamine + H2O <=> L-Glutamate + Ammonia (R00256, EC 3.5.1.2, 6.3.5.5). Catalysed by carbamoyl-phosphate synthase large subunit: MSWH1_1740, MSWH1_3003; carbamoyl-phosphate synthase small subunit: MSWH1_1741; phosphoribosylformylglycinamidine synthase subunit PurQ / glutaminase: MSWH1_1552.
  2-Oxoglutarate <=> L-Glutamate. 2 L-Glutamate + NADP+ <=> L-Glutamine + 2-Oxoglutarate + NADPH + H+ (R00114, EC 1.4.1.13). Catalysed by glutamate synthase (NADPH) small chain: MSWH1_0813.
  2-Oxoglutarate <=> L-Glutamate. L-Glutamate + NAD+ + H2O <=> 2-Oxoglutarate + Ammonia + NADH + H+ (R00243, EC 1.4.1.3). Catalysed by glutamate dehydrogenase (NAD(P)+): MSWH1_1479.
  (4R)-4-Hydroxy-2-oxoglutarate <=> L-erythro-4-Hydroxyglutamate. L-erythro-4-Hydroxyglutamate + 2-Oxoglutarate <=> (4R)-4-Hydroxy-2-oxoglutarate + L-Glutamate (R05052, EC 2.6.1.1). Catalysed by aspartate aminotransferase: MSWH1_1178, MSWH1_2159.
  Glyoxylate <=> Glycolate. Glycolate + Acceptor <=> Glyoxylate + Reduced acceptor (R00476, EC 1.1.99.14). Catalysed by glycolate dehydrogenase FAD-linked subunit: MSWH1_0025.
  Ammonia <=> Hydroxylamine. Ammonia + NAD+ + H2O <=> Hydroxylamine + NADH + H+ (R00143, EC 1.7.99.1). Catalysed by hydroxylamine reductase: MSWH1_1562.
  Acetate <=> Acetyl-CoA. ATP + Acetate + CoA <=> ADP + Acetyl-CoA + Orthophosphate (R00229, EC 6.2.1.13). Catalysed by acetate---CoA ligase (ADP-forming) subunit alpha: MSWH1_0908; acetate---CoA ligase (ADP-forming) subunit beta: MSWH1_2332.
  Acetate <=> Acetyl adenylate. ATP + Acetate <=> Diphosphate + Acetyl adenylate (R00316, EC 6.2.1.1). Catalysed by acetyl-CoA synthetase: MSWH1_1306.
  Acetyl adenylate <=> Acetyl-CoA. Acetyl adenylate + CoA <=> AMP + Acetyl-CoA (R00236, EC 6.2.1.1). Catalysed by acetyl-CoA synthetase: MSWH1_1306.
  alpha-D-Ribose 1,2-cyclic phosphate 5-phosphate <=> D-Ribose 1,5-bisphosphate. alpha-D-Ribose 1,2-cyclic phosphate 5-phosphate + H2O <=> D-Ribose 1,5-bisphosphate (R10205, EC 3.1.4.55). Catalysed by phosphoribosyl 1,2-cyclic phosphate phosphodiesterase: MSWH1_0839.
  (S)-Lactate <=> (R)-Lactate (R01450, EC 5.1.2.1). Catalysed by lactate racemase: MSWH1_2255, MSWH1_2256.
  Acetyl phosphate <=> Acetate. Acetyl phosphate + H2O <=> Acetate + Orthophosphate (R00317, EC 3.6.1.7). Catalysed by acylphosphatase: MSWH1_1518.
  L-Cysteate <=> 3-Sulfopyruvate. L-Cysteate + 2-Oxoglutarate <=> 3-Sulfopyruvate + L-Glutamate (R02433, EC 2.6.1.1). Catalysed by aspartate aminotransferase: MSWH1_1178, MSWH1_2159.
  D-Alanine <=> D-Alanyl-D-alanine. ATP + 2 D-Alanine <=> ADP + Orthophosphate + D-Alanyl-D-alanine (R01150, EC 6.3.2.4). Catalysed by D-alanine-D-alanine ligase: MSWH1_2947.
  D-Cysteine <=> Pyruvate. D-Cysteine + H2O <=> Hydrogen sulfide + Ammonia + Pyruvate (R01874, EC 4.4.1.15). Catalysed by D-cysteine desulfhydrase: MSWH1_3002.
  3-Sulfinylpyruvate <=> 3-Sulfino-L-alanine. 3-Sulfino-L-alanine + 2-Oxoglutarate <=> 3-Sulfinylpyruvate + L-Glutamate (R02619, EC 2.6.1.1). Catalysed by aspartate aminotransferase: MSWH1_1178, MSWH1_2159.
  L-Cysteine + [Enzyme]-cysteine <=> [Enzyme]-S-sulfanylcysteine. [Enzyme]-cysteine + L-Cysteine <=> [Enzyme]-S-sulfanylcysteine + L-Alanine (R07460, EC 2.8.1.7). Catalysed by cysteine desulfurase: MSWH1_2071, MSWH1_2598.
  3-Sulfino-L-alanine <=> Hypotaurine. 3-Sulfino-L-alanine <=> Hypotaurine + CO2 (R02466, EC 4.1.1.15). Catalysed by glutamate decarboxylase: MSWH1_1143, MSWH1_1818.
  Taurine <=> L-Cysteate. L-Cysteate <=> Taurine + CO2 (R01682, EC 4.1.1.15). Catalysed by glutamate decarboxylase: MSWH1_1143, MSWH1_1818.
  Mercaptopyruvate <=> L-Cysteine. L-Cysteine + 2-Oxoglutarate <=> Mercaptopyruvate + Glutamate (R00896, EC 2.6.1.1). Catalysed by aspartate aminotransferase: MSWH1_1178, MSWH1_2159.
  Phosphoenolpyruvate <=> Pyruvate. Nucleoside triphosphate + Pyruvate <=> NDP + Phosphoenolpyruvate (R02320, EC 2.7.1.40). Catalysed by pyruvate kinase: MSWH1_0769.
  Phosphoenolpyruvate <=> Enolpyruvoyl-2-diphospho-5'-guanosine. Phosphoenolpyruvate + GTP <=> Enolpyruvoyl-2-diphospho-5'-guanosine + Diphosphate (R12646, EC 2.7.7.105). Catalysed by 2-phospho-L-lactate/phosphoenolpyruvate guanylyltransferase: MSWH1_1900.
  Enolpyruvoyl-2-diphospho-5'-guanosine <=> Dehydro coenzyme F420-0. Enolpyruvoyl-2-diphospho-5'-guanosine + 7,8-Didemethyl-8-hydroxy-5-deazariboflavin <=> GMP + Dehydro coenzyme F420-0 (R12648, EC 2.7.8.28). Catalysed by LPPG:FO 2-phospho-L-lactate transferase: MSWH1_0464.
  L-Threonine O-3-phosphate <=> D-1-Aminopropan-2-ol O-phosphate. L-Threonine O-3-phosphate <=> D-1-Aminopropan-2-ol O-phosphate + CO2 (R06530, EC 4.1.1.81). Catalysed by threonine-phosphate decarboxylase: MSWH1_2489.
  D-Glutamate <=> D-Glutamine. D-Glutamine + H2O <=> D-Glutamate + Ammonia (R01579, EC 3.5.1.2). Catalysed by phosphoribosylformylglycinamidine synthase subunit PurQ / glutaminase: MSWH1_1552.
  5'-Methylthioadenosine <=> 5'-S-Methyl-5'-thioinosine. 5'-Methylthioadenosine + H2O <=> 5'-S-Methyl-5'-thioinosine + Ammonia (R09660, EC 3.5.4.31). Catalysed by 5-methylthioadenosine/S-adenosylhomocysteine deaminase: MSWH1_2237.
  5'-S-Methyl-5'-thioinosine <=> S-Methyl-5-thio-D-ribose 1-phosphate. 5'-S-Methyl-5'-thioinosine + Orthophosphate <=> Hypoxanthine + S-Methyl-5-thio-D-ribose 1-phosphate (R09668, EC 2.4.2.44). Catalysed by 5'-methylthioinosine phosphorylase: MSWH1_0986.
  L-Phenylalanine <=> 2-Phenylacetamide. L-Phenylalanine + Oxygen <=> 2-Phenylacetamide + CO2 (R00698, EC 1.11.1.21). Catalysed by catalase-peroxidase: MSWH1_2313.
  4-Coumaryl alcohol <=> p-Hydroxyphenyl lignin (R04007, EC 1.11.1.21). Catalysed by catalase-peroxidase: MSWH1_2313.
  Coniferyl alcohol <=> Guaiacyl lignin (R02596, EC 1.11.1.21). Catalysed by catalase-peroxidase: MSWH1_2313.
  Sinapyl alcohol <=> Syringyl lignin (R03919, EC 1.11.1.21). Catalysed by catalase-peroxidase: MSWH1_2313.
  D-Fructose 1,6-bisphosphate <=> 6-Deoxy-5-ketofructose 1-phosphate. Methylglyoxal + D-Fructose 1,6-bisphosphate <=> D-Glyceraldehyde 3-phosphate + 6-Deoxy-5-ketofructose 1-phosphate (R10049, EC 2.2.1.11). Catalysed by fructose-bisphosphate aldolase / 6-deoxy-5-ketofructose 1-phosphate synthase: MSWH1_0770.
  6-Deoxy-5-ketofructose 1-phosphate <=> 2-Amino-3,7-dideoxy-D-threo-hept-6-ulosonic acid. L-Aspartate 4-semialdehyde + 6-Deoxy-5-ketofructose 1-phosphate <=> 2-Amino-3,7-dideoxy-D-threo-hept-6-ulosonic acid + Hydroxypyruvaldehyde phosphate (R08568, EC 2.2.1.10). Catalysed by fructose-bisphosphate aldolase / 2-amino-3,7-dideoxy-D-threo-hept-6-ulosonate synthase: MSWH1_0053, MSWH1_0299.
  2-Amino-3,7-dideoxy-D-threo-hept-6-ulosonic acid <=> 3-Dehydroquinate. 2-Amino-3,7-dideoxy-D-threo-hept-6-ulosonic acid + H2O + NAD+ <=> 3-Dehydroquinate + Ammonia + NADH + H+ (R08569, EC 1.4.1.24). Catalysed by 3-dehydroquinate synthase II: MSWH1_0052.
  Guanosine 3'-diphosphate 5'-triphosphate <=> Guanosine 3',5'-bis(diphosphate). Guanosine 3'-diphosphate 5'-triphosphate + H2O <=> Guanosine 3',5'-bis(diphosphate) + Orthophosphate (R03409, EC 3.6.1.11, 3.6.1.40). Catalysed by exopolyphosphatase / guanosine-5'-triphosphate,3'-diphosphate pyrophosphatase: MSWH1_3136.
  GDP <=> GTP. GTP + Pyruvate <=> GDP + Phosphoenolpyruvate (R00430, EC 2.7.1.40). Catalysed by pyruvate kinase: MSWH1_0769.
  GTP <=> 3',5'-Cyclic GMP. GTP <=> 3',5'-Cyclic GMP + Diphosphate (R00434, EC 4.6.1.1). Catalysed by adenylate cyclase, class 2: MSWH1_0351.
  3',5'-Cyclic GMP <=> GMP. 3',5'-Cyclic GMP + H2O <=> GMP (R01234, EC 3.1.4.17). Catalysed by 3',5'-cyclic-nucleotide phosphodiesterase: MSWH1_2818.
  GMP <=> Guanosine. ATP + Guanosine <=> ADP + GMP (R01228, EC 2.7.1.73). Catalysed by nucleoside kinase: MSWH1_2302.
  Xanthosine 5'-phosphate <=> Xanthosine. Xanthosine 5'-phosphate + H2O <=> Xanthosine + Orthophosphate (R02719, EC 3.1.3.5). Catalysed by 5'/3'-nucleotidase: MSWH1_3116.
  dGTP <=> dGMP. dGTP + H2O <=> dGMP + Diphosphate (R01855, EC 3.6.1.-). Catalysed by XTP/dITP diphosphohydrolase: MSWH1_2396.
  Deoxyguanosine <=> dGMP. dGMP + H2O <=> Deoxyguanosine + Orthophosphate (R01968, EC 3.1.3.5). Catalysed by 5'/3'-nucleotidase: MSWH1_3116.
  GTP <=> 7,8-Dihydroneopterin 2',3'-cyclic phosphate. GTP + H2O <=> 7,8-Dihydroneopterin 2',3'-cyclic phosphate + Formate + Diphosphate (R10348, EC 3.5.4.39). Catalysed by GTP cyclohydrolase IV: MSWH1_0121.
  GTP <=> dGTP. GTP + Formate <=> dGTP + CO2 + H2O (R11633, EC 1.1.98.6). Catalysed by ribonucleoside-triphosphate reductase (formate): MSWH1_3145.
  Tetrahydrofolate <=> 5,10-Methenyltetrahydrofolate. 5'-Phosphoribosylglycinamide + 5,10-Methenyltetrahydrofolate + H2O <=> 5'-Phosphoribosyl-N-formylglycinamide + Tetrahydrofolate (R04326, EC 2.1.2.2). Catalysed by phosphoribosylglycinamide formyltransferase 1: MSWH1_0639.
  L-Methionine <=> Methanethiol. O-Acetyl-L-homoserine + Methanethiol <=> L-Methionine + Acetate (R00651, EC 2.5.1.49). Catalysed by O-acetylhomoserine (thiol)-lyase: MSWH1_1772.
  AMP <=> Adenine. AMP + Diphosphate <=> Adenine + 5-Phospho-alpha-D-ribose 1-diphosphate (R00190, EC 2.4.2.7). Catalysed by adenine phosphoribosyltransferase: MSWH1_0469.
  ATP <=> 3',5'-Cyclic AMP. ATP <=> 3',5'-Cyclic AMP + Diphosphate (R00089, EC 4.6.1.1). Catalysed by adenylate cyclase, class 2: MSWH1_0351.
  3',5'-Cyclic AMP <=> AMP. 3',5'-Cyclic AMP + H2O <=> AMP (R00191, EC 3.1.4.17). Catalysed by 3',5'-cyclic-nucleotide phosphodiesterase: MSWH1_2818.
